PORPHYRIN METABOLISM in an organism or community that the file does not name
Subsystem of Reduced_model_CF_ZeLa_P4_Bio145 (LewisLabUCSD/iCHO3K), a genome-scale metabolic model of an organism or community that the file does not name. It holds 12 reactions and 13 genes.

reaction | equation | compartment | EC | gene rule | PMID
5-Aminolevulinate mitochondrial transport | 5-amino-4-oxopentanoate [cytosol] <=> 5-amino-4-oxopentanoate [mitochondrion] | several | - | Slc25a38 | -
Heme oxygenase 1 | 5 H+ + 3 o2 + 3 NADPH + protoheme c34h30fen4o4 => 3 h2o + 3 NADP+ + carbon monoxide + biliverdin cytosol + iron (fe2+) | cytosol | 1.14.99.3 | Hmox1 or Hmox2 | -
Nad(p)h biliverdin reductase | H+ + NADPH + biliverdin cytosol => NADP+ + bilirubin cytosol | cytosol | 1.3.1.24 | Blvrb or Blvra | -
Nadh biliverdin reductase | H+ + NADH + biliverdin cytosol => NAD+ + bilirubin cytosol | cytosol | 1.3.1.24 | Blvrb or Blvra | -
porphobilinogen synthase | 2 5-amino-4-oxopentanoate => H+ + 2 h2o + porphobilinogen | cytosol | 4.2.1.24 | Alad | -
hydroxymethylbilane synthase | h2o + 4 porphobilinogen => 4 ammonium + hydroxymethylbilane | cytosol | 2.5.1.61, 4.3.1.8 | Hmbs | -
uroporphyrinogen-III synthase | hydroxymethylbilane => h2o + uroporphyrinogen iii | cytosol | 4.2.1.75 | Uros | -
uroporphyrinogen decarboxylase (uroporphyrinogen III) | 4 H+ + uroporphyrinogen iii => 4 co2 + coproporphyrinogen iii | cytosol | 4.1.1.37 | Urod | -
coproporphyrinogen oxidase (O2 required) | 2 H+ + o2 + coproporphyrinogen iii => 2 h2o + 2 co2 + protoporphyrinogen ix | cytosol | 1.3.3.3 | Cpox | -
protoporphyrinogen IX mitochondrial transport | protoporphyrinogen ix [cytosol] <=> protoporphyrinogen ix [mitochondrion] | several | - | Tmem14c | -
protoporphyrinogen oxidase, mitochondrial | 3 o2 + 2 protoporphyrinogen ix => 6 h2o + 2 protoporphyrin | mitochondrion | 1.3.3.4 | Ppox | -
Ferrochelatase, mitochondrial | iron (fe2+) + protoporphyrin => 2 H+ + protoheme c34h30fen4o4 | mitochondrion | 4.99.1.1 | Fech | -

Genes: Slc25a38, Blvrb, Blvra, Cpox, Fech, Hmbs, Hmox1, Hmox2, Alad, Tmem14c, Ppox, Uros, Urod